L-aspartate biosynthesis in an organism or community that the file does not name
Subsystem of CC (cumbof/muODE), a genome-scale metabolic model of an organism or community that the file does not name. It holds 7 reactions and 2 genes.

reaction | equation | compartment | EC | gene rule | PMID
L-Aspartate:2-oxoglutarate aminotransferase | 2-Oxoglutarate + L-Aspartate <=> L-Glutamate + Oxaloacetate | cytosol | 2.6.1.1, 2.6.1.57, 2.6.1.27 | CP102277_1_1077 or CP102277_1_1324 | -
L-Phenylalanine:2-oxoglutarate aminotransferase | 2-Oxoglutarate + L-Phenylalanine <=> L-Glutamate + Phenylpyruvate | cytosol | 2.6.1.1, 2.6.1.57, 2.6.1.27 | CP102277_1_1077 or CP102277_1_1324 | -
L-Tyrosine:2-oxoglutarate aminotransferase | 2-Oxoglutarate + L-Tyrosine <=> L-Glutamate + p-hydroxyphenylpyruvate | cytosol | 2.6.1.1, 2.6.1.57, 2.6.1.27 | CP102277_1_1077 or CP102277_1_1324 | -
L-Cysteine:2-oxoglutarate aminotransferase | 2-Oxoglutarate + L-Cysteine <=> L-Glutamate + Mercaptopyruvate | cytosol | 2.6.1.1, 2.6.1.57, 2.6.1.27 | CP102277_1_1077 or CP102277_1_1324 | -
L-Cysteate:2-oxoglutarate aminotransferase | 2-Oxoglutarate + L-Cysteate <=> L-Glutamate + 3-Sulfopyruvate | cytosol | 2.6.1.1, 2.6.1.57, 2.6.1.27 | CP102277_1_1077 or CP102277_1_1324 | -
3-Sulfino-L-alanine:2-oxoglutarate aminotransferase | 2-Oxoglutarate + 3-Sulfinoalanine <=> L-Glutamate + 3-Sulfinopyruvate | cytosol | 2.6.1.1, 2.6.1.57, 2.6.1.27 | CP102277_1_1077 or CP102277_1_1324 | -
L-erythro-4-Hydroxyglutamate:2-oxoglutarate aminotransferase | 2-Oxoglutarate + (2S,4R)-2-amino-4-hydroxypentanedioate <=> L-Glutamate + (2R)-2-hydroxy-4-oxopentanedioate | cytosol | 2.6.1.1, 2.6.1.57, 2.6.1.27 | CP102277_1_1077 or CP102277_1_1324 | -